One subsystem of Lahtvee2016 - Automatically generated model for S. cerevisiae - osmo600_1 (BioModels MODEL1511100015), a genome-scale metabolic model of Saccharomyces cerevisiae: 19 reactions.

reaction | equation | compartment | EC | gene rule | PMID
Phosphoribosylaminoimidazole-succinocarboxamide synthase | ATP + L-aspartate + 1-(5-phospho-D-ribosyl)-5-amino-4-imidazolecarboxylate ⇌ ADP + (2S)-2-[5-amino-1-(5-phospho-beta-D-ribosyl)imidazole-4-carboxamido]succinic acid + phosphate | cytosol | 6.3.2.6 | - | -
Adenylosuccinate lyase | (2S)-2-[5-amino-1-(5-phospho-beta-D-ribosyl)imidazole-4-carboxamido]succinic acid ⇌ fumarate + 5-amino-1-(5-phospho-D-ribosyl)imidazole-4-carboxamide | cytosol | 4.3.2.2 | - | -
Phosphoribosylaminoimidazolecarboxamide formyltransferase | 10-formyltetrahydrofolate + 5-amino-1-(5-phospho-D-ribosyl)imidazole-4-carboxamide ⇌ 5-formamido-1-(5-phospho-D-ribosyl)imidazole-4-carboxamide + tetrahydrofolate | cytosol | 2.1.2.3 | - | -
IMP cyclohydrolase | 5-formamido-1-(5-phospho-D-ribosyl)imidazole-4-carboxamide ⇌ IMP + H2O | cytosol | 3.5.4.10 | - | -
Adenylosuccinate synthetase | IMP + GTP + L-aspartate → GDP + N6-(1,2-dicarboxyethyl)-AMP + phosphate | cytosol | 6.3.4.4 | - | -
Adenylosuccinate lyase | N6-(1,2-dicarboxyethyl)-AMP ⇌ AMP + fumarate | cytosol | 4.3.2.2 | - | -
Probable inosine-5'-monophosphate dehydrogenase IMD3 | IMP + NAD(+) + H2O → xanthosine 5'-phosphate + NADH | cytosol | 1.1.1.205 | - | -
GMP synthase [glutamine-hydrolyzing] | xanthosine 5'-phosphate + ATP + L-glutamine + H2O → AMP + GMP + L-glutamate + diphosphate | cytosol | 6.3.5.2 | - | -
Guanylate kinase | GMP + ATP ⇌ ADP + GDP | cytosol | 2.7.4.8 | - | -
Guanylate kinase | GMP + dATP ⇌ GDP + dADP | cytosol | 2.7.4.8 | - | -
Phosphoribosylaminoimidazole carboxylase | 1-(5-phospho-D-ribosyl)-5-amino-4-imidazolecarboxylate ⇌ 5-amino-1-(5-phospho-D-ribosyl)imidazole + CO2 | cytosol | 4.1.1.21 | - | -
Amidophosphoribosyltransferase | L-glutamine + 5-phospho-alpha-D-ribose 1-diphosphate + H2O → 5-phospho-D-ribosylamine + L-glutamate + diphosphate | cytosol | 2.4.2.14 | - | -
Phosphoribosylamine--glycine ligase | ATP + glycine + 5-phospho-D-ribosylamine ⇌ ADP + N(1)-(5-phospho-D-ribosyl)glycinamide + phosphate | cytosol | 6.3.4.13 | - | -
Phosphoribosylglycinamide formyltransferase | 10-formyltetrahydrofolate + N(1)-(5-phospho-D-ribosyl)glycinamide → tetrahydrofolate + N(2)-formyl-N(1)-(5-phospho-D-ribosyl)glycinamide | cytosol | 2.1.2.2 | - | -
Phosphoribosylformylglycinamidine synthase | ATP + L-glutamine + N(2)-formyl-N(1)-(5-phospho-D-ribosyl)glycinamide + H2O → ADP + L-glutamate + 2-formamido-N(1)-(5-phospho-D-ribosyl)acetamidine + phosphate | cytosol | 6.3.5.3 | - | -
Phosphoribosylformylglycinamidine cyclo-ligase | ATP + 2-formamido-N(1)-(5-phospho-D-ribosyl)acetamidine → ADP + 5-amino-1-(5-phospho-D-ribosyl)imidazole + phosphate | cytosol | 6.3.3.1 | - | -
AMP deaminase | AMP + H2O → IMP + NH3 | cytosol | 3.5.4.6 | - | -
ATP adenylyltransferase | ADP + ATP → P1,P4-bis(5'-adenosyl) tetraphosphate + phosphate | cytosol | 2.7.7.53 | - | -
Guanylate kinase | dGMP + ATP ⇌ dGDP + ADP | cytosol | 2.7.4.8 | - | -

Subsystem: Purine metabolism